Pentose phosphate pathway in an organism or community that the file does not name
Subsystem of Flavobacterium johnsonia johnsoniae UW101 SEED model (ModelSEED/ProjectNotebooks), a genome-scale metabolic model of an organism or community that the file does not name. It holds 5 reactions and 6 genes.

reaction | equation | compartment | EC | gene rule | PMID
Sedoheptulose-7-phosphate:D-glyceraldehyde-3-phosphate | Glyceraldehyde3-phosphate + Sedoheptulose7-phosphate <-> D-fructose-6-phosphate + D-Erythrose4-phosphate | cytosol | 2.2.1.2 | (peg.1996) or (peg.4528) | -
D-Fructose 6-phosphate:D-glyceraldehyde-3-phosphate glycolaldehyde | D-fructose-6-phosphate + Glyceraldehyde3-phosphate <-> D-Xylulose5-phosphate + D-Erythrose4-phosphate | cytosol | 2.2.1.1 | peg.48 and peg.49 | -
D-Ribulose-5-phosphate 3-epimerase | D-Ribulose5-phosphate <-> D-Xylulose5-phosphate | cytosol | 5.1.3.1 | peg.1426 | -
Sedoheptulose-7-phosphate:D-glyceraldehyde-3-phosphate | Glyceraldehyde3-phosphate + Sedoheptulose7-phosphate <-> ribose-5-phosphate + D-Xylulose5-phosphate | cytosol | 2.2.1.1 | peg.48 and peg.49 | -
beta-D-Glucose-6-phosphate:NADP+ 1-oxoreductase | NADP + beta-D-Glucose 6-phosphate <-> NADPH + H+ + 6-phospho-D-glucono-1-5-lactone | cytosol | 1.1.1.49 | peg.4761 | -

Genes: peg.48, peg.49, peg.1996, peg.4528, peg.1426, peg.4761